One subsystem of Path2Models BMID000000141607, a genome-scale metabolic model of Helicobacter pylori (strain Shi470): 24 reactions and 28 genes.
The model assigns no subsystems; reactions are grouped by the KEGG pathway of their KEGG reaction, so a group may be only a fragment of its pathway. Arrows are two-way because the pipeline did not curate directions.

1. N6-(1,2-dicarboxyethyl)AMP AMP-lyase (fumarate-forming), EC 4.3.2.2
   AMP + fumarate(2-) ⇌ N(6)-(1,2-dicarboxylatoethyl)-AMP(4-)  (intracellular)
   Genes: HPSH_05715 or MetaCyc_GHHZ_1135_MONOMER
   KEGG R01083

2. IMP:L-aspartate ligase (GDP-forming), EC 6.3.4.4
   H(+) + IMP(2-) + L-aspartate(1-) + GTP ⇌ 2 H(+) + GDP(2-) + N(6)-(1,2-dicarboxylatoethyl)-AMP(4-) + phosphate  (intracellular)
   Genes: HPSH_01325 or MetaCyc_GHHZ_265_MONOMER
   KEGG R01135

3. hydrogen-carbonate:L-glutamine amido-ligase (ADP-forming, carbamate-phosphorylating), EC 6.3.5.5
   H2O + 2 ATP + L-glutamine zwitterion + bicarbonate ⇌ 2 H(+) + carbamoyl phosphate(2-) + 2 ADP + L-glutamate + phosphate  (intracellular)
   Genes: HPSH_04840 or HPSH_06400 or MetaCyc_GHHZ_964_MONOMER or MetaCyc_GHHZ_1279_MONOMER
   KEGG R00575

4. carbamoyl-phosphate:L-aspartate carbamoyltransferase, EC 2.1.3.2
   H(+) + N-carbamoyl-L-aspartate(2-) + phosphate ⇌ carbamoyl phosphate(2-) + L-aspartate(1-)  (intracellular)
   Genes: HPSH_01890 or MetaCyc_GHHZ_377_MONOMER
   KEGG R01397

5. L-Asparagine amidohydrolase, EC 3.5.1.1, 3.5.1.38, 3.5.5.4
   NH4(+) + L-aspartate(1-) ⇌ L-asparagine zwitterion + H2O  (intracellular)
   Genes: HPSH_03250 or MetaCyc_GHHZ_647_MONOMER
   KEGG R00485

6. L-aspartate:ammonia ligase (AMP-forming), EC 6.3.1.1, 6.3.5.4
   H(+) + diphosphate(3-) + AMP + L-asparagine zwitterion ⇌ NH4(+) + ATP + L-aspartate(1-)  (intracellular)
   Genes: HPSH_03250
   KEGG R00483

7. L-Aspartate:2-oxoglutarate aminotransferase, EC 2.6.1.1
   oxaloacetate + L-glutamate ⇌ 2-oxoglutarate + L-aspartate(1-)  (intracellular)
   Genes: HPSH_03500 or MetaCyc_GHHZ_696_MONOMER
   KEGG R00355

8. L-Glutamate:NADP+ oxidoreductase (deaminating), EC 1.4.1.13, 1.4.1.2, 1.4.1.3, 1.4.1.4
   H2O + NADP(+) + L-glutamate ⇌ H(+) + NH4(+) + 2-oxoglutarate + NADPH  (intracellular)
   Genes: HPSH_05515 or HPSH_03500 or MetaCyc_GHHZ_1095_MONOMER
   KEGG R00248

9. L-glutamate:NAD+ oxidoreductase (deaminating), EC 1.4.1.2, 1.4.1.3, 1.4.1.4
   H2O + NAD(+) + L-glutamate ⇌ H(+) + NADH(2-) + NH4(+) + 2-oxoglutarate  (intracellular)
   Genes: HPSH_05515 or HPSH_03500
   KEGG R00243

10. L-glutamate:NAD+ oxidoreductase (transaminating), EC 1.4.1.14
   H(+) + NADH(2-) + 2-oxoglutarate + L-glutamine zwitterion ⇌ NAD(+) + 2 L-glutamate  (intracellular)
   Genes: HPSH_03500 or HPSH_05515
   KEGG R00093

11. L-Glutamate:ammonia ligase (ADP-forming), EC 6.3.1.2
   H(+) + L-glutamine zwitterion + ADP + phosphate ⇌ NH4(+) + ATP + L-glutamate  (intracellular)
   Genes: HPSH_04365 or MetaCyc_GHHZ_868_MONOMER
   KEGG R00253

12. (S)-1-pyrroline-5-carboxylate:NAD+ oxidoreductase, EC 1.5.1.-, 1.5.1.12
   2 H2O + (S)-1-pyrroline-5-carboxylate + NAD(+) ⇌ H(+) + NADH(2-) + L-glutamate  (intracellular)
   Genes: HPSH_00275
   KEGG R00707

13. (S)-1-pyrroline-5-carboxylate:NADP+ oxidoreductase, EC 1.5.1.12
   2 H2O + (S)-1-pyrroline-5-carboxylate + NADP(+) ⇌ H(+) + NADPH + L-glutamate  (intracellular)
   Genes: HPSH_00275 or MetaCyc_GHHZ_59_MONOMER
   KEGG R00708

14. L-glutamine:D-fructose-6-phosphate isomerase (deaminating), EC 2.6.1.16
   L-glutamine zwitterion + beta-D-fructofuranose 6-phosphate(2-) ⇌ 2-ammonio-2-deoxy-D-glucopyranose 6-phosphate(1-) + L-glutamate  (intracellular)
   Genes: HPSH_07870 or HPSH_06525 or MetaCyc_GHHZ_1568_MONOMER
   KEGG R00768

15. L-Glutamine amidohydrolase, EC 1.4.1.13, 1.4.7.1, 3.5.1.2, 3.5.1.38, 4.3.3.6, 6.3.5.4, 6.3.5.5
   H2O + L-glutamine zwitterion ⇌ NH4(+) + L-glutamate  (intracellular)
   Genes: HPSH_04365 or MetaCyc_GHHZ_964_MONOMER or MetaCyc_GHHZ_1279_MONOMER
   KEGG R00256

16. L-aspartate:L-glutamine amido-ligase (AMP-forming), EC 6.3.5.4
   H2O + ATP + L-glutamine zwitterion + L-aspartate(1-) ⇌ H(+) + diphosphate(3-) + AMP + L-asparagine zwitterion + L-glutamate  (intracellular)
   Genes: HPSH_03250
   KEGG R00578

17. L-Glutamate:NADP+ oxidoreductase (transaminating), EC 1.4.1.13
   H(+) + 2-oxoglutarate + L-glutamine zwitterion + NADPH ⇌ NADP(+) + 2 L-glutamate  (intracellular)
   Genes: HPSH_03500 or HPSH_05515
   KEGG R00114

18. L-Alanine:2-oxoglutarate aminotransferase, EC 2.6.1.2
   pyruvate + L-glutamate ⇌ 2-oxoglutarate + L-alanine zwitterion  (intracellular)
   Genes: HPSH_07920 or HPSH_03500
   KEGG R00258

19. L-Alanine:NAD+ oxidoreductase (deaminating), EC 1.4.1.1
   H2O + L-alanine zwitterion + NAD(+) ⇌ H(+) + NADH(2-) + NH4(+) + pyruvate  (intracellular)
   Genes: HPSH_07920 or MetaCyc_GHHZ_1578_MONOMER
   KEGG R00396

20. L-Aspartate ammonia-lyase, EC 3.5.1.38, 4.3.1.1
   NH4(+) + fumarate(2-) ⇌ L-aspartate(1-)  (intracellular)
   Genes: HPSH_03615 or MetaCyc_GHHZ_719_MONOMER
   KEGG R00490

21. L-alanine:oxaloacetate aminotransferase, EC 2.6.1.12
   pyruvate + L-aspartate(1-) ⇌ L-alanine zwitterion + oxaloacetate  (intracellular)
   Genes: HPSH_07920
   KEGG R00400

22. L-Alanine:glyoxylate aminotransferase, EC 2.6.1.44
   pyruvate + glycine ⇌ L-alanine zwitterion + glyoxylate  (intracellular)
   Genes: HPSH_07920
   KEGG R00369

23. L-Citrulline:L-aspartate ligase (AMP-forming), EC 6.3.4.5
   H(+) + diphosphate(3-) + AMP + (N(omega)-L-arginino)succinate(1-) ⇌ L-citrulline zwitterion + ATP + L-aspartate(1-)  (intracellular)
   Genes: MetaCyc_GHHZ_17_MONOMER
   KEGG R01954

24. 2-(Nomega-L-arginino)succinate arginine-lyase (fumarate-forming), EC 4.3.2.1
   L-argininium(1+) + fumarate(2-) ⇌ (N(omega)-L-arginino)succinate(1-)  (intracellular)
   KEGG R01086

Genes: HPSH_05715, MetaCyc_GHHZ_1135_MONOMER, HPSH_01325, MetaCyc_GHHZ_265_MONOMER, HPSH_04840, HPSH_06400, MetaCyc_GHHZ_964_MONOMER, MetaCyc_GHHZ_1279_MONOMER, HPSH_01890, MetaCyc_GHHZ_377_MONOMER, HPSH_03250, MetaCyc_GHHZ_647_MONOMER, HPSH_03500, MetaCyc_GHHZ_696_MONOMER, HPSH_03615, MetaCyc_GHHZ_719_MONOMER, HPSH_07920, MetaCyc_GHHZ_1578_MONOMER, HPSH_05515, MetaCyc_GHHZ_1095_MONOMER, HPSH_04365, MetaCyc_GHHZ_868_MONOMER, HPSH_00275, MetaCyc_GHHZ_59_MONOMER, HPSH_07870, HPSH_06525, MetaCyc_GHHZ_1568_MONOMER, MetaCyc_GHHZ_17_MONOMER

Subsystem: Alanine, aspartate and glutamate metabolism